glycine betaine biosynthesis I (Gram-negative bacteria) in an organism or community that the file does not name
Subsystem of output (mishakula-group/BioEMMA_article), a genome-scale metabolic model of an organism or community that the file does not name. It holds 4 reactions and 9 genes.

reaction | equation | compartment | EC | gene rule | PMID
Choline:(PQQ) 1-oxidoreductase | Choline + Pyrroloquinoline-quinone -> Betaine aldehyde + PQQH2 | cytosol | 1.1.99.1 | GJPNBCKF_03332 | -
p-cumic alcohol:NAD+ oxidoreductase | H2O + Betaine aldehyde + NAD -> 2 H+ + NADH + BET | cytosol | 1.2.1.8 | GJPNBCKF_00715 or GJPNBCKF_02933 or GJPNBCKF_03039 or GJPNBCKF_03332 or GJPNBCKF_03333 or GJPNBCKF_03409 or GJPNBCKF_03979 or GJPNBCKF_04011 or GJPNBCKF_04182 | -
p-Cumic alcohol:NADP+ oxidoreductase | H2O + Betaine aldehyde + NADP <-> 2 H+ + NADPH + BET | cytosol | 1.2.1.8 | GJPNBCKF_00715 or GJPNBCKF_02933 or GJPNBCKF_03039 or GJPNBCKF_03332 or GJPNBCKF_03333 or GJPNBCKF_03409 or GJPNBCKF_03979 or GJPNBCKF_04011 or GJPNBCKF_04182 | -
Choline 1-oxidoreductase | H2O + Betaine aldehyde + Pyrroloquinoline-quinone -> H+ + PQQH2 + BET | cytosol | 1.1.99.1 | GJPNBCKF_03332 | -